# Cardiolipin Biosynthesis CL(12:0/a-15:0/16:0/i-24:0) (SMP0192110)

Organism: Homo sapiens
Category: Metabolite Pathway / Metabolic

## Description
Cardiolipin (CL) is an important component of the inner mitochondrial membrane where it constitutes about 20% of the total lipid composition. It is essential for the optimal function of numerous enzymes that are involved in mitochondrial energy metabolism (Wikipedia). Cardiolipin biosynthesis occurs mainly in the mitochondria, but there also exists an alternative synthesis route for CDP-diacylglycerol that takes place in the endoplasmic reticulum. This second route may supplement this pathway. All membrane-localized enzymes are coloured dark green in the image. First, dihydroxyacetone phosphate (or glycerone phosphate) from glycolysis is used by the cytosolic enzyme glycerol-3-phosphate dehydrogenase [NAD(+)] to synthesize sn-glycerol 3-phosphate. Second, the mitochondrial outer membrane enzyme glycerol-3-phosphate acyltransferase esterifies an acyl-group to the sn-1 position of sn-glycerol 3-phosphate to form 1-acyl-sn-glycerol 3-phosphate (lysophosphatidic acid or LPA). Third, the enzyme 1-acyl-sn-glycerol-3-phosphate acyltransferase converts LPA into phosphatidic acid (PA or 1,2-diacyl-sn-glycerol 3-phosphate) by esterifying an acyl-group to the sn-2 position of the glycerol backbone. PA is then transferred to the inner mitochondrial membrane to continue cardiolipin synthesis. Fourth, magnesium-dependent phosphatidate cytidylyltransferase catalyzes the conversion of PA into CDP-diacylglycerol. Fifth, CDP-diacylglycerol--glycerol-3-phosphate 3-phosphatidyltransferase synthesizes phosphatidylglycerophosphate (PGP). Sixth, phosphatidylglycerophosphatase and protein-tyrosine phosphatase dephosphorylates PGP to form phosphatidylglycerol (PG). Last, cardiolipin synthase catalyzes the synthesis of cardiolipin by transferring a phosphatidyl group from a second CDP-diacylglycerol to PG. It requires a divalent metal cation cofactor.

## Reactions among these elements
1. Dihydroxyacetone phosphate + NADH => Glycerol 3-phosphate + NAD; catalyst: Glycerol-3-phosphate dehydrogenase [NAD(+)], cytoplasmic (GPD1)
2. Lauroyl-CoA + Glycerol 3-phosphate => Coenzyme A + LysoPA(12:0/0:0); catalyst: Glycerol-3-phosphate acyltransferase (GPAM), glycerol-3-phosphate acyltransferase

## Proteins
Glycerol-3-phosphate dehydrogenase [NAD(+)], cytoplasmic (GPD1, P21695); 1-Acyl-sn-glycerol-3-phosphate acyltransferase epsilon (AGPAT5, Q9NUQ2); Phosphatidate cytidylyltransferase 2 (CDS2, O95674); CDP-diacylglycerol--glycerol-3-phosphate 3-phosphatidyltransferase, mitochondrial (PGS1, Q32NB8); Phosphatidylglycerophosphatase and protein-tyrosine phosphatase 1 (PTPMT1, Q8WUK0); Cardiolipin synthase (CRLS1, Q9UJA2); Glycerol-3-phosphate acyltransferase

## Genes in the diagram
GPAM

## Metabolites
Anteisopentadecanoyl-CoA; Coenzyme A; Cytidine monophosphate; Cytidine triphosphate; Dihydroxyacetone phosphate; Glycerol 3-phosphate; Hydrogen Ion; Lauroyl-CoA; LysoPA(12:0/0:0); NAD; NADH; PG(16:0/16:0); Phosphate; Pyrophosphate; Water

## References
PMID 16678169, PMID 21173190, PMID 22409430, PMID 18238778, PMID 16460752, PMID 24549054, PMID 7772607, PMID 14702039, PMID 17974005